Alternate Carbon Metabolism in Escherichia coli (genome 562.13958)
Subsystem of BiGGr 562_13958, a genome-scale metabolic model of Escherichia coli (genome 562.13958). It holds 208 reactions and 214 genes.
The model file names no subsystems; reactions are grouped by the subsystem or pathway that their identifiers have in BiGG, VMH, KEGG or MetaCyc, so a group may be only a fragment of its pathway.

- alpha-D-ribose 1-phosphate(2-) ⇌ D-ribofuranose 5-phosphate(2-) in the cytosol. phosphopentomutase (EC 5.4.2, 5.4.2.2, 5.4.2.7), encoded by ADJIJLNK_04383. Rhea 18793.
- H2O + D-ribofuranose 5-phosphate(2-) → phosphate + D-ribofuranose in the cytosol. ribose 5-phosphate phosphatase, encoded by ADJIJLNK_00870 or ADJIJLNK_02678 or ADJIJLNK_00664 or ADJIJLNK_02294 or ADJIJLNK_03688. Rhea 29471.
- ATP(4-) + D-ribofuranose → ADP(3-) + hydron + D-ribofuranose 5-phosphate(2-) in the cytosol. ribokinase (EC 2.7.1.15), encoded by ADJIJLNK_03742. Rhea 13697.
- ADP(3-) + propanoyl phosphate(2-) ⇌ ATP(4-) + propionate in the cytosol. Propionate kinase (EC 2.7.2.15), encoded by ADJIJLNK_03098. Rhea 23148.
- ATP(4-) + D-xylulose → ADP(3-) + hydron + D-xylulose 5-phosphate(2-) in the cytosol. xylulokinase (EC 2.7.1.17), encoded by ADJIJLNK_00061 or ADJIJLNK_03550. Rhea 10964.
- ATP(4-) + alpha-D-galactose ⇌ ADP(3-) + alpha-D-galactose 1-phosphate(2-) + hydron in the cytosol. galactokinase (EC 2.7.1.6), encoded by ADJIJLNK_00748. Rhea 13553.
- alpha-D-galactose 1-phosphate(2-) + UDP-alpha-D-glucose(2-) ⇌ D-glucopyranose 1-phosphate(2-) + UDP-alpha-D-galactose(2-) in the cytosol. UDPglucose--hexose-1-phosphate uridylyltransferase (EC 2.7.7.12), encoded by ADJIJLNK_00749.
- D-glucopyranose 1-phosphate(2-) ⇌ D-glucopyranose 6-phosphate(2-) in the cytosol. phosphoglucomutase (EC 5.4.2.2, 5.4.2.5, 5.4.2.8), encoded by ADJIJLNK_02678 or ADJIJLNK_00678 or ADJIJLNK_01344.
- D-glucopyranose 6-phosphate(2-) + UDP-alpha-D-glucose(2-) → hydron + alpha,alpha-trehalose 6-phosphate(2-) + UDP(3-) in the cytosol. alpha,alpha-trehalose-phosphate synthase (UDP-forming) (EC 2.4.1.15), encoded by ADJIJLNK_01897. Rhea 18889.
- trans-cinnamate + hydron + NADH(2-) + dioxygen → (E)-3-[(5S,6R)-5,6-dihydroxycyclohexa-1,3-dienyl]acrylate + NAD(1-) in the cytosol. Cinnamate dioxygenase (EC 1.14.12.19), encoded by ADJIJLNK_02538 and ADJIJLNK_02534 and ADJIJLNK_02536 and ADJIJLNK_02535. Rhea 25058.
- (E)-3-[(5S,6R)-5,6-dihydroxycyclohexa-1,3-dienyl]acrylate + NAD(1-) → trans-caffeate + hydron + NADH(2-) in the cytosol. 2,3-dihydroxycinnamate dehydrogenase (EC 1.3.1.87), encoded by ADJIJLNK_02537.
- trans-caffeate + dioxygen → hydron + 2-hydroxy-6-oxonona-2,4,7-trienedioate in the cytosol. 2,3-dihydroxycinnamate 1,2-dioxygenase (EC 1.13.11.16), encoded by ADJIJLNK_00346.
- hydron + (S)-lactaldehyde + NADH(2-) ⇌ (S)-propane-1,2-diol + NAD(1-) in the cytosol. lacaldehyde reductase (S-propane-1,2-diol forming) (EC 1.1.1.77), encoded by ADJIJLNK_02789. Rhea 15933.
- butanal + H2O + NAD(1-) → butyrate + 2 hydron + NADH(2-) in the cytosol. aldehyde dehydrogenase (butanal, NAD), no gene assigned. Rhea 69088.
- acetyl-CoA(4-) + butyrate → acetate + butyryl-CoA(4-) in the cytosol. Acetyl-CoA:butyrate-CoA transferase (EC 2.8.3.8), encoded by ADJIJLNK_02220 and ADJIJLNK_02219. Rhea 30071.
- D-glyceraldehyde + hydron + NADH(2-) ⇌ glycerol + NAD(1-) in the cytosol. alcohol dehydrogenase (glycerol) (EC 1.1.1.21, 1.1.1.72), encoded by ADJIJLNK_01478 or ADJIJLNK_01264. Rhea 30027.
- ATP(4-) + glycerol → ADP(3-) + sn-glycerol 3-phosphate(2-) + hydron in the cytosol. glycerol kinase (EC 2.7.1.30), encoded by ADJIJLNK_03915. Rhea 21644.
- sn-glycerol 3-phosphate(2-) + H2O → glycerol + phosphate in the cytosol. glycerol-3-phosphatase (EC 3.1.3.2, 3.1.3.21), encoded by ADJIJLNK_00870 or ADJIJLNK_00664. Rhea 66372.
- glycerol + NAD(1-) → dihydroxyacetone + hydron + NADH(2-) in the cytosol. Glycerol dehydrogenase (EC 1.1.1.6), encoded by ADJIJLNK_03934. Rhea 13769.
- dihydroxyacetone + phosphonatoenolpyruvate → glycerone phosphate(2-) + pyruvate in the cytosol. Dihydroxyacetone phosphotransferase (EC 2.7.1.121), encoded by ADJIJLNK_01220 and ADJIJLNK_01218 and ADJIJLNK_02418 and ADJIJLNK_02417 and ADJIJLNK_01219. Rhea 18381.
- L-rhamnulose 1-phosphate(2-) ⇌ glycerone phosphate(2-) + (S)-lactaldehyde in the cytosol. Rhamnulose-1-phosphate aldolase (EC 4.1.2.19), encoded by ADJIJLNK_03891. Rhea 19689.
- D-tagatofuranose 1,6-bisphosphate(4-) ⇌ glycerone phosphate(2-) + glyceraldehyde 3-phosphate(2-) in the cytosol. Tagatose-bisphosphate aldolase (EC 4.1.2.40), encoded by (ADJIJLNK_03112 and ADJIJLNK_03117) or (ADJIJLNK_02091 and ADJIJLNK_02092).
- sn-glycerol 3-phosphate(2-) + NADP(3-) ⇌ glycerone phosphate(2-) + hydron + NADPH(4-) in the cytosol. glycerol-3-phosphate dehydrogenase (NADP) (EC 1.1.1.94), encoded by ADJIJLNK_03597. Rhea 11096.
- L-fuculose 1-phosphate(2-) ⇌ glycerone phosphate(2-) + (S)-lactaldehyde in the cytosol. L-fuculose 1-phosphate aldolase (EC 4.1.2.17), encoded by ADJIJLNK_02728 or ADJIJLNK_02790. Rhea 12933.
- glycerone phosphate(2-) + H2O → dihydroxyacetone + phosphate in the cytosol. alkaline phosphatase (EC 3.1.3, 3.1.3.1, 3.1.3.2), encoded by ADJIJLNK_02678. Rhea 51728.
- H2O + (S)-lactaldehyde + NAD(1-) → 2 hydron + (S)-lactate + NADH(2-) in the cytosol. lactaldehyde dehydrogenase (EC 1.2.1.22), encoded by ADJIJLNK_01414. Rhea 14277.
- NAD(1-) + D-glucitol 6-phosphate(2-) ⇌ beta-D-fructofuranose 6-phosphate(2-) + hydron + NADH(2-) in the cytosol. sorbitol-6-phosphate dehydrogenase (EC 1.1.1.140), encoded by ADJIJLNK_02694. Rhea 19837.
- alpha-D-mannose 6-phosphate(2-) ⇌ beta-D-fructofuranose 6-phosphate(2-) in the cytosol. mannose-6-phosphate isomerase (EC 5.3.1.8), encoded by ADJIJLNK_01612.
- D-mannitol 1-phosphate(2-) + NAD(1-) ⇌ beta-D-fructofuranose 6-phosphate(2-) + hydron + NADH(2-) in the cytosol. mannitol-1-phosphate 5-dehydrogenase (EC 1.1.1.17), encoded by ADJIJLNK_03588. Rhea 19661.
- beta-D-fructofuranose 6-phosphate(2-) + H2O → beta-D-fructofuranose + phosphate in the cytosol. D-fructose 6-phosphate phosphatase, encoded by ADJIJLNK_00870 or ADJIJLNK_03688 or ADJIJLNK_02678 or ADJIJLNK_02294 or ADJIJLNK_03814.
- D-glucopyranose ⇌ beta-D-fructofuranose in the cytosol. xylose isomerase (EC 5.3.1.5), encoded by ADJIJLNK_03551.
- ATP(4-) + beta-D-fructofuranose → ADP(3-) + beta-D-fructofuranose 6-phosphate(2-) + hydron in the cytosol. hexokinase (D-fructose:ATP) (EC 2.7.1.1, 2.7.1.4), encoded by ADJIJLNK_00391.
- D-psicose 6-phosphate(2-) ⇌ beta-D-fructofuranose 6-phosphate(2-) in the cytosol. Allulose 6-phosphate epimerase (EC 5.1.3, 5.1.3.-), encoded by ADJIJLNK_04080.
- galactitol 1-phosphate(2-) + NAD(1-) ⇌ hydron + NADH(2-) + D-tagatopyranose 1-phosphate(2-) in the cytosol. Galactitol-1-phosphate dehydrogenase (EC 1.1.1.251, 1.1.1.), encoded by ADJIJLNK_02087.
- D-mannonate + NAD(1-) ⇌ D-fructofuranuronate + hydron + NADH(2-) in the cytosol. Mannonate oxidoreductase (EC 1.1.1.57), encoded by ADJIJLNK_01542.
- D-glucopyranuronate ⇌ D-fructofuranuronate in the cytosol. glucuronate isomerase (D-glucuronate) (EC 5.3.1.12), encoded by ADJIJLNK_03077. Rhea 13049.
- D-altronate + NAD(1-) ⇌ hydron + NADH(2-) + D-tagaturonate in the cytosol. tagaturonate reductase (EC 1.1.1.58), encoded by ADJIJLNK_01520. Rhea 17813.
- 2-dehydro-L-idonate + hydron + NADH(2-) → L-idonate + NAD(1-) in the cytosol. 2-dehydro-L-gulonate reductase (NADH), encoded by ADJIJLNK_03537. Rhea 27818.
- 5-dehydro-D-gluconate + hydron + NADH(2-) ⇌ L-idonate + NAD(1-) in the cytosol. L-idonate 5-dehydrogenase (EC 1.1.1.264, 1.1.1.366), encoded by ADJIJLNK_04260. Rhea 21172.
- 3-(cis-5,6-dihydroxycyclohexa-1,3-dienyl)propanoate + NAD(1-) → 3-(2,3-dihydroxyphenyl)propanoate + hydron + NADH(2-) in the cytosol. 2,3-dihydroxyphenylpropionate dehydrogenase (EC 1.3.1.87), encoded by ADJIJLNK_02537. Rhea 25062.
- 3-(2,3-dihydroxyphenyl)propanoate + dioxygen → hydron + 2-hydroxy-6-oxonona-2,4-dienedioate in the cytosol. 2,3-dihydroxypheylpropionate 1,2-dioxygenase (EC 1.13.11.16), encoded by ADJIJLNK_00346.
- 2,5-didehydro-D-gluconate + hydron + NADPH(4-) → 5-dehydro-D-gluconate + NADP(3-) in the cytosol. 2,5-diketo-D-gluconate reductase (NADPH) (EC 1.1.1, 1.1.1.215), encoded by ADJIJLNK_03537. Rhea 27634.
- 5-dehydro-D-gluconate + hydron + NADPH(4-) → L-idonate + NADP(3-) in the cytosol. L-indonate 5-dehydrogenase (NADP) (EC 1.1.1.264), encoded by ADJIJLNK_04260. Rhea 21176.
- acetaldehyde + H2O + NADP(3-) → acetate + 2 hydron + NADPH(4-) in the cytosol. aldehyde dehydrogenase (acetaldehyde, NADP) (EC 1.2.1.-, 1.2.1.4, 1.2.1.5), encoded by ADJIJLNK_03575 or ADJIJLNK_02997 or ADJIJLNK_02991 or ADJIJLNK_00488 or ADJIJLNK_04262. Rhea 25298.
- 2-dehydro-L-idonate + hydron + NADPH(4-) → L-idonate + NADP(3-) in the cytosol. 2-dehydro-L-gulonate reductase (NADPH), encoded by ADJIJLNK_03537. Rhea 29839.
- gamma-glutamyl-gamma-aminobutyraldehyde + H2O + NADP(3-) ⇌ 4-(L-gamma-glutamylamino)butanoate + 2 hydron + NADPH(4-) in the cytosol. gamma-glutamyl-gamma aminobutyric acid dehydrogenase (EC 1.2.1.-), encoded by ADJIJLNK_01327. Rhea 28410.
- 4-(L-gamma-glutamylamino)butanoate + H2O → gamma-aminobutyric acid + L-glutamate(1-) in the cytosol. gamma-glutamyl-gamma-aminobutyric acid hydrolase (EC 3.5.1.94), encoded by ADJIJLNK_01325. Rhea 19737.
- ATP(4-) + L-glutamate(1-) + 1,4-butanediammonium → ADP(3-) + gamma-L-glutamylputrescinium(1+) + hydron + phosphate in the cytosol. gamma glutamyl putrescine synthase (EC 6.3.1.11), encoded by ADJIJLNK_01324. Rhea 13633.
- gamma-L-glutamylputrescinium(1+) + H2O + dioxygen → gamma-glutamyl-gamma-aminobutyraldehyde + hydrogen peroxide + ammonium in the cytosol. gamma glutamyl putrescine oxidase, encoded by ADJIJLNK_01328. Rhea 28414.
- hydron + 3-hydroxypyruvate + NADPH(4-) → D-glycerate + NADP(3-) in the cytosol. Hydroxypyruvate reductase (NADPH) (EC 1.1.1, 1.1.1.79, 1.1.1.81), encoded by ADJIJLNK_01080 or ADJIJLNK_03537. Rhea 18657.
- H2O + NADP(3-) + propanal → 2 hydron + NADPH(4-) + propionate in the cytosol. aldehyde dehydrogenase (propanal, NADP), encoded by ADJIJLNK_03575 or ADJIJLNK_04262 or ADJIJLNK_02997. Rhea 27918.
- 3-dehydro-L-gulonate 6-phosphate + hydron → CO2 + L-xylulose 5-phosphate(2-) in the cytosol. 3-keto-L-gulonate 6-phosphate decarboxylase (EC 4.1.1.85), encoded by ADJIJLNK_04194 or ADJIJLNK_03567. Rhea 14353.
- L-xylulose 5-phosphate(2-) → L-ribulose 5-phosphate(2-) in the cytosol. L-xylulose 5-phosphate 3-epimerase (EC 5.-.-.-, 5.1.3.22), encoded by ADJIJLNK_04195 or ADJIJLNK_03568. Rhea 18497.
- L-ribulose 5-phosphate(2-) ⇌ D-xylulose 5-phosphate(2-) in the cytosol. L-ribulose-phosphate 4-epimerase (EC 5.1.3.4), encoded by ADJIJLNK_00059 or ADJIJLNK_04196 or ADJIJLNK_03569. Rhea 22368.
- 2,3-diketogulonate + hydron + NADH(2-) → 3-dehydro-L-gulonate + NAD(1-) in the cytosol. 2,3 dioxo-L-gulonate reductase (EC 1.1.1.130), encoded by ADJIJLNK_03561. Rhea 21924.
- 3-dehydro-L-gulonate + ATP(4-) → 3-dehydro-L-gulonate 6-phosphate + ADP(3-) + hydron in the cytosol. 3-keto-L-gulonate kinase (EC 2.7.1.53), encoded by ADJIJLNK_03566. Rhea 28222.
- 2,5-didehydro-D-gluconate + hydron + NADPH(4-) → 2-dehydro-L-idonate + NADP(3-) in the cytosol. 2,5-diketo-D-gluconate reductase, encoded by ADJIJLNK_02998 or ADJIJLNK_00203. Rhea 35111.
- 2-dehydro-L-idonate + hydron + NADH(2-) → D-gluconate + NAD(1-) in the cytosol. 2-Dehydro-L-gulonate reductase to gluconate (NADH), encoded by ADJIJLNK_03537.
- D-gluconate + NAD(1-) ⇌ 5-dehydro-D-gluconate + hydron + NADH(2-) in the cytosol. 5-keto-D-gluconate 5-reductase, encoded by ADJIJLNK_02833 or ADJIJLNK_04259. Rhea 23940.
- 5-dehydro-D-gluconate + hydron + NADPH(4-) → D-gluconate + NADP(3-) in the cytosol. 5-dehydro-D-gluconate reductase (EC 1.1.1, 1.1.1.69), encoded by ADJIJLNK_04259. Rhea 23936.
- 2-oxepin-2(3H)-ylideneacetyl-CoA(4-) + 2 H2O + NADP(3-) → 3-oxo-5,6-dehydrosuberyl-CoA(5-) + 2 hydron + NADPH(4-) in the cytosol. oxepin-CoA hydrolase/ 3-oxo-5,6-dehydrosuberyl-CoA semialdehyde dehydrogenase (NADP+), encoded by ADJIJLNK_01386. Rhea 34875.
- 3-oxo-5,6-dehydrosuberyl-CoA(5-) + coenzyme A(4-) → 2,3-didehydroadipoyl-CoA(5-) + acetyl-CoA(4-) in the cytosol. 3-oxo-5,6-dehydrosuberyl-CoA thiolase (EC 2.3.1.223), encoded by ADJIJLNK_01396 and ADJIJLNK_01393. Rhea 34799.
- 2,3-didehydroadipoyl-CoA(5-) + H2O ⇌ (3S)-hydroxyadipyl-CoA(5-) in the cytosol. 2,3-dehydroadipyl-CoA hydratase (EC 4.2.1.17), encoded by ADJIJLNK_01392.
- (3S)-hydroxyadipyl-CoA(5-) + NAD(1-) ⇌ hydron + NADH(2-) + 3-oxoadipyl-CoA(5-) in the cytosol. 3-hydroxyadipyl-CoA dehydrogenase (NAD+) (EC 1.1.1.157, 1.1.1.35), encoded by ADJIJLNK_01394. Rhea 34851.
- 3-(3-hydroxyphenyl)propanoate + hydron + NADH(2-) + dioxygen → 3-(2,3-dihydroxyphenyl)propanoate + H2O + NAD(1-) in the cytosol. 3-(3-hydroxy-phenyl)propionate hydroxylase (EC 1.14.13.127), encoded by ADJIJLNK_00345. Rhea 24785.
- NAD(1-) + (-)-ureidoglycolate → hydron + NADH(2-) + oxalurate in the cytosol. ureidoglycolate dehydrogenase (EC 1.1.1.154, 1.1.1.350), encoded by ADJIJLNK_00510. Rhea 15329.
- hydron + 3-hydroxypyruvate + NADH(2-) → D-glycerate + NAD(1-) in the cytosol. Hydroxypyruvate reductase (NADH) (EC 1.1.1.26, 1.1.1.29, 1.1.1.81), encoded by ADJIJLNK_01080 or ADJIJLNK_03537. Rhea 17905.
- (R)-malate(2-) + NAD(1-) → CO2 + NADH(2-) + pyruvate in the cytosol. malate decarboxylating oxidoreductase (decarboxylating) (EC 1.1.1.83), encoded by ADJIJLNK_01802. Rhea 18365.
- hydron + NADH(2-) + dioxygen + 3-phenylpropionate → 3-(cis-5,6-dihydroxycyclohexa-1,3-dienyl)propanoate + NAD(1-) in the cytosol. Phenylpropanoate Dioxygenase (EC 1.14.12.19), encoded by ADJIJLNK_02538 and ADJIJLNK_02534 and ADJIJLNK_02536 and ADJIJLNK_02535. Rhea 20357.
- L-galactonate + NAD(1-) → hydron + NADH(2-) + D-tagaturonate in the cytosol. L-galactonate oxidoreductase (EC 1.1.1.), encoded by ADJIJLNK_04356. Rhea 30183.
- trans-3-coumarate + hydron + NADH(2-) + dioxygen → trans-caffeate + H2O + NAD(1-) in the cytosol. 3-hydroxycinnamate hydroxylase (EC 1.14.13.127), encoded by ADJIJLNK_00345.
- H2O + NAD(1-) + phenylacetaldehyde ⇌ 2 hydron + NADH(2-) + phenylacetate in the cytosol. aldehyde dehydrogenase (phenylacetaldehyde, NAD) (EC 1.2.1.39, 1.2.1.5), encoded by ADJIJLNK_01384. Rhea 21392.
- hydron + (R)-lactaldehyde + NADPH(4-) → (R)-propane-1,2-diol + NADP(3-) in the cytosol. Propane-1,2-diol:NADP+ 1-oxidoreductase (EC 1.1.1), encoded by ADJIJLNK_00323.
- 3-hydroxypropanal + hydron + NADPH(4-) ⇌ propane-1,3-diol + NADP(3-) in the cytosol. 1,3-propanediol dehydrogenase, encoded by ADJIJLNK_02997. Rhea 35599.
- NADP(3-) + propionyl-CoA(4-) ⇌ hydron + NADPH(4-) + acryloyl-CoA(4-) in the cytosol. acrylyl-CoA reductase (EC 1.3.1.-, 1.3.1.84), encoded by ADJIJLNK_03233. Rhea 26454.
- hydron + (S)-methylmalonyl-CoA(5-) → CO2 + propionyl-CoA(4-) in the cytosol. Methylmalonyl-CoA decarboxylase (EC 4.1.1.41, 4.1.1.9), encoded by ADJIJLNK_02909. Rhea 61340.
- propionyl-CoA(4-) + succinate(2-) → propionate + succinyl-CoA(5-) in the cytosol. Propanoyl-CoA: succinate CoA-transferase (EC 2.8.3.1), encoded by ADJIJLNK_02910. Rhea 28010.
- ATP(4-) + coenzyme A(4-) + propionate → ADP(3-) + phosphate + propionyl-CoA(4-) in the cytosol. acetate-CoA ligase (ADP-forming) (EC 6.2.1.13), encoded by ADJIJLNK_04062 or ADJIJLNK_00333. Rhea 29843.
- phosphate + propionyl-CoA(4-) → coenzyme A(4-) + propanoyl phosphate(2-) in the cytosol. Phosphate acetyltransferase (EC 2.3.1.222, 2.3.1.8), encoded by ADJIJLNK_02298. Rhea 28046.
- ATP(4-) + coenzyme A(4-) + phenylacetate → adenosine 5'-monophosphate(2-) + phenylacetyl-CoA(4-) + diphosphate(3-) in the cytosol. phenylacetate-CoA ligase (EC 6.2.1.30), encoded by ADJIJLNK_01397. Rhea 20956.
- H2O + phenylacetyl-CoA(4-) → coenzyme A(4-) + hydron + phenylacetate in the cytosol. phenylacetyl-CoA thioesterase, encoded by ADJIJLNK_01395. Rhea 70427.
- acetyl-CoA(4-) + maltose ⇌ 1-O-acetylmaltose + coenzyme A(4-) in the cytosol. maltose O-acetyltransferase (EC 2.3.1.79), encoded by ADJIJLNK_00454. Rhea 10456.
- acetyl-CoA(4-) + D-glucopyranose ⇌ 6-O-acetyl-beta-D-glucose + coenzyme A(4-) in the cytosol. D-glucose O-acetyltransferase (EC 2.3.1.79), encoded by ADJIJLNK_00454.
- 2-oxobutanoate + coenzyme A(4-) → formate + propionyl-CoA(4-) in the cytosol. 2-Oxobutanoate formate lyase (EC 2.3.1, 2.3.1.54), encoded by (ADJIJLNK_00950 and ADJIJLNK_00951 and ADJIJLNK_02575) or (ADJIJLNK_00950 and ADJIJLNK_00951) or (ADJIJLNK_00950 and ADJIJLNK_03097). Rhea 28054.
- formyl-CoA(4-) + oxalate(2-) ⇌ formate + oxalyl-CoA(5-) in the cytosol. Formyl-CoA Transferase (EC 2.8.3.16), encoded by ADJIJLNK_02375. Rhea 16545.
- hydron + oxalyl-CoA(5-) → CO2 + formyl-CoA(4-) in the cytosol. Oxalyl-CoA decarboxylase (EC 4.1.1.8), encoded by ADJIJLNK_02374. Rhea 19333.
- H2O + oxaloacetate(2-) + propionyl-CoA(4-) → 2-methylcitrate(3-) + coenzyme A(4-) + hydron in the cytosol. 2-methylcitrate synthase (EC 2.3.3.5), encoded by ADJIJLNK_00331. Rhea 57492.
- 2-methylcitrate(3-) → (Z)-but-2-ene-1,2,3-tricarboxylate + H2O in the cytosol. 2-methylcitrate dehydratase (EC 4.2.1.79), encoded by ADJIJLNK_00332. Rhea 57496.
- (Z)-but-2-ene-1,2,3-tricarboxylate + H2O ⇌ (2S,3R)-3-hydroxybutane-1,2,3-tricarboxylate in the cytosol. 2-methylisocitrate dehydratase (EC 4.2.1.99), encoded by ADJIJLNK_00113. Rhea 17941.
- (2S,3R)-3-hydroxybutane-1,2,3-tricarboxylate ⇌ pyruvate + succinate(2-) in the cytosol. methylisocitrate lyase (EC 4.1.3.30), encoded by ADJIJLNK_00329. Rhea 16809.
- 6-phosphonato-2-dehydro-3-deoxy-D-galactate(3-) ⇌ glyceraldehyde 3-phosphate(2-) + pyruvate in the cytosol. 2-dehydro-3-deoxy-6-phosphogalactonate aldolase (EC 4.1.2.21, 4.1.2.55), encoded by ADJIJLNK_03684.
- glyceraldehyde 3-phosphate(2-) + H2O → D-glyceraldehyde + phosphate in the cytosol. Glyceraldehyde-3-phosphate phosphatase, encoded by ADJIJLNK_01730.
- 2-dehydro-3-deoxy-D-arabinonate ⇌ (Z)-1,2-ethenediol + pyruvate in the cytosol. 2-dehydro-3-deoxy-D-arabinonate Aldolase, encoded by ADJIJLNK_04292 or ADJIJLNK_00269.
- 2-dehydro-3-deoxy-L-rhamnonate ⇌ (S)-lactaldehyde + pyruvate in the cytosol. 2-keto-3-deoxy-L-rhamnonate aldolase, encoded by ADJIJLNK_02244. Rhea 25784.
- hydron + (S)-lactaldehyde + NADPH(4-) → (S)-propane-1,2-diol + NADP(3-) in the cytosol. lacaldehyde reductase (S-propane-1,2-diol forming), encoded by ADJIJLNK_00323.
- 2,5-didehydro-D-gluconate + hydron + NADH(2-) → 5-dehydro-D-gluconate + NAD(1-) in the cytosol. 2,5-diketo-D-gluconate reductase (NADH), encoded by ADJIJLNK_03537. Rhea 30103.
- Cholate c + NAD(1-) → 3alpha,12alpha-dihydroxy-7-oxo-5beta-cholanate + hydron + NADH(2-) in the cytosol. 7-?-hydroxysteroid dehydrogenase, encoded by ADJIJLNK_01619. Rhea 19409.
- 2-dehydro-L-idonate + hydron + NADPH(4-) → D-gluconate + NADP(3-) in the cytosol. 2-Dehydro-L-gulonate reductase to gluconate (NADPH), encoded by ADJIJLNK_03537.
- curcumin + hydron + NADPH(4-) → dihydrocurcumin + NADP(3-) in the cytosol. NADPH-dependent curcumin reductase, encoded by ADJIJLNK_01449. Rhea 34819.
- dihydrocurcumin + hydron + NADPH(4-) → NADP(3-) + tetrahydrocurcumin in the cytosol. NADPH-dependent dihydrocurcumin reductase, encoded by ADJIJLNK_01449. Rhea 34811.
- hydron + NADH(2-) + 3-sulfolactaldehyde(1-) → 3-sulfopropanediol(1-) + NAD(1-) in the cytosol. 3-sulfolactaldehyde reductase, encoded by ADJIJLNK_03868.
- 3-hydroxypropanal + H2O + NAD(1-) → 3-hydroxypropionate + 2 hydron + NADH(2-) in the cytosol. 3-Hydroxypropanal Dehydrogenase, encoded by ADJIJLNK_01327. Rhea 59432.
- myo-inositol + dioxygen ⇌ D-glucopyranuronate + H2O + hydron in the cytosol. myo-Inositol:oxygen oxidoreductase (EC 1.13.99.1), encoded by ADJIJLNK_03469. Rhea 23696.
- hydron + NADPH(4-) + dioxygen + phenylacetyl-CoA(4-) → H2O + NADP(3-) + 2-(1,2-epoxy-1,2-dihydrophenyl)acetyl-CoA(4-) in the cytosol. ring 1,2-phenylacetyl-CoA epoxidase (NADPH), encoded by ADJIJLNK_01390 and ADJIJLNK_01387 and ADJIJLNK_01391 and ADJIJLNK_01388 and ADJIJLNK_01389. Rhea 32171.
- 2-(1,2-epoxy-1,2-dihydrophenyl)acetyl-CoA(4-) ⇌ 2-oxepin-2(3H)-ylideneacetyl-CoA(4-) in the cytosol. ring 1,2-epoxyphenylacetyl-CoA isomerase (oxepin-CoA forming), encoded by ADJIJLNK_01393. Rhea 31843.
- succinyl-CoA(5-) → (S)-methylmalonyl-CoA(5-) in the cytosol. Methylmalonyl-CoA mutase, encoded by ADJIJLNK_02907.
- aldehydo-D-galacturonate ⇌ D-tagaturonate in the cytosol. glucuronate isomerase (D-galacturonate) (EC 5.3.1.12), encoded by ADJIJLNK_03077. Rhea 27702.
- acetoacetate + acetyl-CoA(4-) → acetoacetyl-CoA(4-) + acetate in the cytosol. acetyl-CoA:acetoacetyl-CoA transferase (EC 2.8.3.8, 2.8.3.9), encoded by (ADJIJLNK_02220 and ADJIJLNK_02219) or ADJIJLNK_01696. Rhea 27806.
- acetyl-CoA(4-) + hexanoate → acetate + hexanoyl-CoA(4-) in the cytosol. Acetyl-CoA:hexanoate-CoA transferase (EC 2.8.3.8), encoded by ADJIJLNK_02220 and ADJIJLNK_02219.
- H2O + 2-hydroxy-6-oxonona-2,4-dienedioate → hydron + 2-oxopent-4-enoate + succinate(2-) in the cytosol. 2-hydroxy-6-ketonona-2,4-dienedioic acid hydrolase (EC 3.7.1.14), encoded by ADJIJLNK_00347.
- H2O + 2-oxopent-4-enoate → (S)-4-hydroxy-2-oxopentanoate in the cytosol. 2-oxopent-4-enoate hydratase (EC 4.2.1.80), encoded by ADJIJLNK_00348.
- (S)-4-hydroxy-2-oxopentanoate → acetaldehyde + pyruvate in the cytosol. 4-hydroxy-2-oxopentanoate aldolase (EC 4.1.2, 4.1.2.n4, 4.1.3.39), encoded by ADJIJLNK_00350. Rhea 22624.
- H2O + 2-hydroxy-6-oxonona-2,4,7-trienedioate → fumarate(2-) + hydron + 2-oxopent-4-enoate in the cytosol. 2-hydroxy-6-ketononotrienedioate hydrolase (EC 3.7.1.14), encoded by ADJIJLNK_00347.
- H2O + alpha,alpha-trehalose 6-phosphate(2-) → D-glucopyranose 6-phosphate(2-) + D-glucopyranose in the cytosol. trehalose-6-phosphate hydrolase (EC 3.2.1.122, 3.2.1.93), encoded by ADJIJLNK_04235. Rhea 23008.
- fructoselysine 6-phosphate(1-) + H2O ⇌ D-glucopyranose 6-phosphate(2-) + L-lysinium(1+) in the cytosol. Fructoselysine phosphate deglycase, encoded by ADJIJLNK_03353. Rhea 28382.
- H2O + alpha,alpha-trehalose 6-phosphate(2-) → phosphate + alpha,alpha-trehalose in the cytosol. trehalose-phosphatase (EC 3.1.3.12), encoded by ADJIJLNK_01898. Rhea 23420.
- H2O + alpha,alpha-trehalose → 2 D-glucopyranose in the cytosol. alpha,alpha-trehalase (EC 3.2.1.28), encoded by ADJIJLNK_03502.
- UDP-alpha-D-glucose(2-) ⇌ UDP-alpha-D-galactose(2-) in the cytosol. UDPglucose 4-epimerase (EC 5.1.3.2), encoded by ADJIJLNK_00750. Rhea 22168.
- ATP(4-) + D-mannopyranose → ADP(3-) + hydron + alpha-D-mannose 6-phosphate(2-) in the cytosol. hexokinase (D-mannose:ATP) (EC 2.7.1.1, 2.7.1.7), no gene assigned.
- alpha-D-mannose 1-phosphate(2-) ⇌ alpha-D-mannose 6-phosphate(2-) in the cytosol. phosphomannomutase (EC 5.4.2.8), encoded by ADJIJLNK_02045.
- H2O + alpha-D-mannose 6-phosphate(2-) → D-mannopyranose + phosphate in the cytosol. mannose 6-phosphate phosphatase, encoded by ADJIJLNK_00870 or ADJIJLNK_01730 or ADJIJLNK_03688 or ADJIJLNK_03814.
- ATP(4-) + L-ribulose → ADP(3-) + hydron + L-ribulose 5-phosphate(2-) in the cytosol. L-ribulokinase (L-ribulose) (EC 2.7.1.16), encoded by ADJIJLNK_00061. Rhea 22072.
- 2-dehydro-3-deoxy-D-gluconate + ATP(4-) → 2-dehydro-3-deoxy-6-phosphonato-D-gluconate(3-) + ADP(3-) + hydron in the cytosol. 2-dehydro-3-deoxygluconokinase (EC 2.7.1.178, 2.7.1.45), encoded by ADJIJLNK_03509. Rhea 14797.
- ATP(4-) + beta-D-fructofuranose 1-phosphate(2-) → ADP(3-) + beta-D-fructofuranose 1,6-bisphosphate(4-) + hydron in the cytosol. fructose-1-phosphate kinase (EC 2.7.1.56), encoded by ADJIJLNK_02165. Rhea 14213.
- ATP(4-) + L-fuculose → ADP(3-) + L-fuculose 1-phosphate(2-) + hydron in the cytosol. L-fuculokinase (EC 2.7.1.51), encoded by ADJIJLNK_02793. Rhea 12376.
- N-acetyl-D-mannosamine + ATP(4-) → N-acetyl-D-mannopyranosamine 6-phosphate(2-) + ADP(3-) + hydron in the cytosol. N-acetyl-D-mannosamine kinase (EC 2.7.1.60), encoded by ADJIJLNK_03203.
- N-acetyl-D-mannopyranosamine 6-phosphate(2-) ⇌ N-acetyl-D-glucosamine 6-phosphate(2-) in the cytosol. N-acetylmannosamine 6-phosphate epimerase (EC 5.1.3.9), encoded by ADJIJLNK_03204.
- N-acetyl-D-glucosamine 6-phosphate(2-) + H2O → acetate + alpha-D-glucosamine 6-phosphate(1-) in the cytosol. N-acetylglucosamine-6-phosphate deacetylase (EC 3.5.1.25), encoded by ADJIJLNK_00666.
- alpha-D-glucosamine 6-phosphate(1-) + H2O → beta-D-fructofuranose 6-phosphate(2-) + ammonium in the cytosol. glucosamine-6-phosphate deaminase (EC 3.5.99.6), encoded by ADJIJLNK_00667. Rhea 12172.
- 2-dehydro-3-deoxy-D-galactonate + ATP(4-) → 6-phosphonato-2-dehydro-3-deoxy-D-galactate(3-) + ADP(3-) + hydron in the cytosol. 2-dehydro-3-deoxygalactonokinase (EC 2.7.1.178, 2.7.1.58), encoded by ADJIJLNK_03685. Rhea 16525.
- ATP(4-) + fructosyllysine(1+) → ADP(3-) + fructoselysine 6-phosphate(1-) + hydron in the cytosol. Fructoselysine Kinase, encoded by ADJIJLNK_03355. Rhea 28378.
- ATP(4-) + alpha-D-ribose 1-phosphate(2-) → ADP(3-) + hydron + alpha-D-ribose 1,5-bisphosphate(4-) in the cytosol. ribose 1-phosphokinase, no gene assigned. Rhea 29775.
- ATP(4-) + alpha-D-ribose 1,5-bisphosphate(4-) → ADP(3-) + 5-O-phosphonato-alpha-D-ribofuranosyl diphosphate(5-) in the cytosol. ribose-1,5-bisphosphokinase (EC 2.7.4.23), encoded by ADJIJLNK_04089. Rhea 20109.
- aldehydo-D-allose + ATP(4-) → ADP(3-) + D-allose 6-phosphate(2-) + hydron in the cytosol. Allose kinase (EC 2.7.1.55), encoded by ADJIJLNK_04079. Rhea 14805.
- D-allose 6-phosphate(2-) ⇌ D-psicose 6-phosphate(2-) in the cytosol. Allose 6-phosphate isomerase (EC 5.3.1.6), encoded by ADJIJLNK_04085. Rhea 28430.
- ATP(4-) + L-rhamnulose → ADP(3-) + hydron + L-rhamnulose 1-phosphate(2-) in the cytosol. rhamnulokinase (EC 2.7.1.5), encoded by ADJIJLNK_03893. Rhea 20117.
- ATP(4-) + L-xylulose → ADP(3-) + hydron + L-xylulose 5-phosphate(2-) in the cytosol. L-xylulokinase (EC 2.7.1.53), encoded by ADJIJLNK_00061 or ADJIJLNK_03566. Rhea 18869.
- ATP(4-) + 6-deoxy-6-sulfo-D-fructofuranose(1-) → ADP(3-) + hydron + 6-deoxy-6-sulfo-D-fructofuranose 1-phosphate(3-) in the cytosol. 6-deoxy-6-sulfofructose kinase, encoded by ADJIJLNK_03869. Rhea 40443.
- 6-deoxy-6-sulfo-D-fructofuranose 1-phosphate(3-) → glycerone phosphate(2-) + 3-sulfolactaldehyde(1-) in the cytosol. 6-deoxy-6-sulfofructose-1-phosphate aldolase, encoded by ADJIJLNK_03867.
- ATP(4-) + methylphosphonate(1-) → adenine + alpha-D-ribose 1-methylphosphonate 5-triphosphate(5-) in the cytosol. ?-D-ribose 1-methylphosphonate 5-triphosphate synthase, encoded by ADJIJLNK_04091 and ADJIJLNK_04095 and ADJIJLNK_04094 and ADJIJLNK_04096. Rhea 34679.
- H2O + alpha-D-ribose 1-methylphosphonate 5-triphosphate(5-) → hydron + diphosphate(3-) + alpha-D-ribose 1-methylphosphonate 5-phosphate(3-) in the cytosol. RPnTP hydrolase, encoded by ADJIJLNK_04090. Rhea 34683.
- alpha-D-ribose 1-methylphosphonate 5-phosphate(3-) → methane + 5-phosphonato-alpha-D-ribose cyclic-1,2-phosphate(3-) in the cytosol. carbon-phosphorous lyase, encoded by ADJIJLNK_04093.
- H2O + 5-phosphonato-alpha-D-ribose cyclic-1,2-phosphate(3-) → hydron + alpha-D-ribose 1,5-bisphosphate(4-) in the cytosol. 5-phospho-?-D-ribosyl 1,2-cyclic phosphate phosphodiesterase, encoded by ADJIJLNK_04087. Rhea 34795.
- D-ribulose 5-phosphate(2-) ⇌ aldehydo-D-arabinose 5-phosphate(2-) in the cytosol. arabinose-5-phosphate isomerase (EC 5.3.1.13), encoded by ADJIJLNK_03177 or ADJIJLNK_02697. Rhea 23104.
- L-rhamnopyranose ⇌ L-rhamnulose in the cytosol. L-rhamnose isomerase (EC 5.3.1.14), encoded by ADJIJLNK_03892. Rhea 23160.
- L-tartrate(2-) → H2O + oxaloacetate(2-) in the cytosol. L(+)-tartrate dehydratase (EC 4.2.1.32), encoded by ADJIJLNK_03046. Rhea 15413.
- D-mannonate → 2-dehydro-3-deoxy-D-gluconate + H2O in the cytosol. D-mannonate hydrolyase (EC 4.2.1.8), encoded by ADJIJLNK_04318. Rhea 20097.
- D-altronate → 2-dehydro-3-deoxy-D-gluconate + H2O in the cytosol. altronate hydrolase (EC 4.2.1.7), encoded by ADJIJLNK_03076. Rhea 15957.
- H2O + lactose → alpha-D-galactose + D-glucopyranose in the cytosol. b-galactosidase (EC 3.2.1.108, 3.2.1.23), encoded by ADJIJLNK_00342.
- D-xylopyranose ⇌ D-xylulose in the cytosol. xylose isomerase (EC 5.3.1.5), encoded by ADJIJLNK_03551.
- 2-phosphonatoglycolate(3-) + H2O → glycolate + phosphate in the cytosol. Phosphoglycolate phosphatase (EC 3.1.3.18), encoded by ADJIJLNK_03366. Rhea 14369.
- glycolate + ubiquinone-8 → glyoxylate + ubiquinol-8 in the cytosol. Glycolate oxidase, encoded by ADJIJLNK_02966 and ADJIJLNK_02965 and ADJIJLNK_02964.
- glycolate + menaquinone-8 → glyoxylate + menaquinol-8 in the cytosol. Glycolate oxidase, encoded by ADJIJLNK_02966 and ADJIJLNK_02965 and ADJIJLNK_02964.
- 2-demethylmenaquinone-8 + glycolate → 2-demethylmenaquinol-8 + glyoxylate in the cytosol. Glycolate oxidase, encoded by ADJIJLNK_02966 and ADJIJLNK_02965 and ADJIJLNK_02964.
- adenosine + H2O → adenine + D-ribofuranose in the cytosol. adenosine hydrolase (EC 3.2.2.1, 3.2.2.7, 3.2.2.8), encoded by ADJIJLNK_00027. Rhea 18669.
- aldehydo-L-arabinose ⇌ L-ribulose in the cytosol. L-arabinose isomerase (EC 5.3.1.4, 5.3.1.5), encoded by ADJIJLNK_00060.
- alpha-L-fucose ⇌ L-fuculose in the cytosol. L-fucose isomerase (EC 5.3.1.3), encoded by ADJIJLNK_02792.
- H2O + 2-O-(6-phospho-alpha-D-mannosyl)-D-glycerate → D-glycerate + alpha-D-mannose 6-phosphate(2-) in the cytosol. 2-O-alpha-mannosyl-6-phosphate-D-glycerate hydrolase (EC 3.2.1.170), encoded by ADJIJLNK_00722. Rhea 27866.
- N-acetyl-beta-muramate 6-phosphate + H2O → N-acetyl-D-glucosamine 6-phosphate(2-) + (R)-lactate in the cytosol. N-acetylmuramate 6-phosphate hydrolase (EC 4.2.1.126), encoded by ADJIJLNK_02430.
- cytidine + H2O → cytosine + D-ribofuranose in the cytosol. Cytidine hydrolase (EC 3.2.2.3, 3.2.2.8), encoded by ADJIJLNK_02159 or ADJIJLNK_00645 or ADJIJLNK_00027. Rhea 27958.
- 2-oxoglutarate(2-) + dioxygen + taurine → ammonioacetaldehyde + CO2 + hydron + sulfite + succinate(2-) in the cytosol. Taurine dioxygenase (EC 1.14.11.17), encoded by ADJIJLNK_00366.
- 2-deoxy-alpha-D-ribose 1-phosphate(2-) ⇌ 2-deoxy-D-ribofuranose 5-phosphate(2-) in the cytosol. phosphopentomutase 2 (deoxyribose) (EC 5.4.2.7), encoded by ADJIJLNK_04383. Rhea 27658.
- 2-deoxy-D-ribofuranose 5-phosphate(2-) → acetaldehyde + glyceraldehyde 3-phosphate(2-) in the cytosol. deoxyribose-phosphate aldolase (EC 4.1.2.4), encoded by ADJIJLNK_04381.
- N-acetyl-beta-neuraminate → N-acetyl-D-mannosamine + pyruvate in the cytosol. N-Acetylneuraminate lyase (EC 4.1.3.3), encoded by ADJIJLNK_03206.
- D-glucarate(2-) → 5-dehydro-4-deoxy-D-glucarate(2-) + H2O in the cytosol. glucarate dehydratase (EC 4.2.1.40), encoded by ADJIJLNK_02778 or ADJIJLNK_02777. Rhea 14573.
- 5-dehydro-4-deoxy-D-glucarate(2-) → 2-hydroxy-3-oxopropanoate + pyruvate in the cytosol. 5-dehydro-4-deoxyglucarate aldolase (EC 4.1.2.20), encoded by ADJIJLNK_03106. Rhea 27726.
- 3-hydroxypyruvate ⇌ 2-hydroxy-3-oxopropanoate in the cytosol. hydroxypyruvate isomerase (EC 5.3.1.22), encoded by ADJIJLNK_00502. Rhea 11952.
- arbutin 6-phosphate(2-) + H2O → D-glucopyranose 6-phosphate(2-) + hydroquinone in the cytosol. Arbutin 6-phosphate glucohydrolase (EC 3.2.1.86), encoded by ADJIJLNK_02892 or ADJIJLNK_03711 or ADJIJLNK_02705.
- 6 H2O + myo-inositol hexakisphosphate(12-) → myo-inositol + 6 phosphate in the periplasm. Phytase (periplasm), encoded by ADJIJLNK_01029.
- H2O + alpha,alpha-trehalose → 2 D-glucopyranose in the periplasm. alpha,alpha-trehalase (periplasm) (EC 3.2.1.28), encoded by ADJIJLNK_01217.
- L-lyxopyranose → L-xylulose in the cytosol. Lyxose isomerase (EC 5.3.1.-), encoded by ADJIJLNK_03892. Rhea 28058.
- beta-D-galactose → alpha-D-galactose in the periplasm. aldose-1-epimerase (EC 5.1.3.3), encoded by ADJIJLNK_00747. Rhea 28675.
- H2O + UDP-alpha-D-galactose(2-) → alpha-D-galactose 1-phosphate(2-) + 2 hydron + uridine 5'-monophosphate(2-) in the periplasm. UDPgalactose pyrophosphohydrolase (EC 3.6.1.45), encoded by ADJIJLNK_00475.
- alpha-D-galactose 1-phosphate(2-) + H2O → alpha-D-galactose + phosphate in the periplasm. D-galactose 1-phosphatase (EC 3.1.3.94), encoded by ADJIJLNK_01051.
- H2O + UDP-N-acetyl-alpha-D-glucosamine(2-) → N-acetyl-alpha-D-glucosamine 1-phosphate(2-) + 2 hydron + uridine 5'-monophosphate(2-) in the periplasm. UDP-N-acetyl-D-glucosamine pyrophosphohydrolase (periplasm) (EC 3.6.1.45), encoded by ADJIJLNK_00475. Rhea 29547.
- N-acetyl-alpha-D-glucosamine 1-phosphate(2-) + H2O → N-acetyl-D-glucosamine + phosphate in the periplasm. N-acetyl-D-glucosamine 1-phosphatase (periplasm) (EC 3.1.3.10), no gene assigned.
- H2O + UDP-N-acetyl-alpha-D-galactosamine(2-) → N-acetyl-alpha-D-galactosamine 1-phosphate(2-) + 2 hydron + uridine 5'-monophosphate(2-) in the periplasm. UDP-N-acetyl-D-galactosamine pyrophosphohydrolase (periplasm) (EC 3.6.1.45), encoded by ADJIJLNK_00475. Rhea 29851.
- N-acetyl-alpha-D-galactosamine 1-phosphate(2-) + H2O → N-acetyl-alpha-D-galactosamine + phosphate in the periplasm. N-acetyl-D-galactosamine 1-phosphatase (periplasm) (EC 3.1.3.10), no gene assigned.
- H2O + UDP-alpha-D-glucuronate(3-) → 1-phosphonato-alpha-D-glucuronate(3-) + 2 hydron + uridine 5'-monophosphate(2-) in the periplasm. UDP-D-glucuronate pyrophosphohydrolase (periplasm), encoded by ADJIJLNK_00475. Rhea 29559.
- 1-phosphonato-alpha-D-glucuronate(3-) + H2O → D-glucopyranuronate + phosphate in the periplasm. Glucuronate 1-phosphate phosphatase (periplasm), no gene assigned.
- H2O + lactose → alpha-D-galactose + D-glucopyranose in the periplasm. b-galactosidase (EC 3.2.1.108, 3.2.1.23), encoded by ADJIJLNK_02130.
- D-arabinopyranose ⇌ D-ribulose in the cytosol. L-fucose isomerase (EC 5.3.1.3), encoded by ADJIJLNK_02792. Rhea 13849.
- H2O + D-ribofuranose 5-phosphate(2-) → phosphate + D-ribofuranose in the periplasm. ribose 5-phosphate phosphatase, encoded by ADJIJLNK_04048 or ADJIJLNK_00381. Rhea 29471.
- H2O + uridine → D-ribofuranose + uracil in the cytosol. Uridine hydrolase (EC 3.2.2.3), encoded by ADJIJLNK_02159 or ADJIJLNK_00645 or ADJIJLNK_00027. Rhea 15577.
- galactarate(2-) → 5-dehydro-4-deoxy-D-glucarate(2-) + H2O in the cytosol. galactarate dehydratase (EC 4.2.1.42), encoded by ADJIJLNK_03108. Rhea 16005.
- glycerol 2-phosphate(2-) + H2O → glycerol + phosphate in the periplasm. glycerol 2-phosphate phosphatase (periplasmic) (EC 3.1.3.19), encoded by ADJIJLNK_04048 or ADJIJLNK_00381. Rhea 13105.
- H2O + UDP-alpha-D-glucose(2-) → D-glucopyranose 1-phosphate(2-) + 2 hydron + uridine 5'-monophosphate(2-) in the periplasm. UDPglucose pyrophosphohydrolase (EC 3.6.1.45, 3.6.1.8, 3.6.1.9), encoded by ADJIJLNK_00475.
- D-galactonate → 2-dehydro-3-deoxy-D-galactonate + H2O in the cytosol. galactonate dehydratase (EC 4.2.1.140, 4.2.1.6), encoded by ADJIJLNK_03683. Rhea 18649.
- 2-deoxy-D-glucopyranose 6-phosphate(2-) + H2O → 2-deoxy-D-glucopyranose + phosphate in the cytosol. 2-deoxyglucose-6-phosphatase (EC 3.1.3.68), encoded by ADJIJLNK_03814 or ADJIJLNK_01730 or ADJIJLNK_02294 or ADJIJLNK_00442. Rhea 22236.
- 6-phosphonato-beta-D-glucosyl-(1->4)-D-glucose(2-) + H2O → D-glucopyranose 6-phosphate(2-) + D-glucopyranose in the cytosol. 6-phospho-beta-glucosidase, encoded by ADJIJLNK_01737 or ADJIJLNK_02705 or ADJIJLNK_03711. Rhea 10772.
- D-tartrate(2-) → H2O + oxaloacetate(2-) in the cytosol. D(-)-tartrate dehydratase (EC 4.2.1.81), encoded by ADJIJLNK_04117. Rhea 18289.
- psicosyllysine(1+) ⇌ fructosyllysine(1+) in the cytosol. fructoselysine 3-epimerase, encoded by ADJIJLNK_03354. Rhea 28390.
- c-di-GMP(2-) + H2O → pGpG(3-) + hydron in the cytosol. cyclic bis(3->5')diguanylate phosphodiesterase, encoded by ADJIJLNK_02498 or ADJIJLNK_01489 or ADJIJLNK_03508 or ADJIJLNK_01313 or ADJIJLNK_00314. Rhea 24902.
- D-xylonate ⇌ 2-dehydro-3-deoxy-D-arabinonate + H2O in the cytosol. D-xylonate dehydratase, encoded by ADJIJLNK_00270 or ADJIJLNK_04291. Rhea 19157.
- 6-phosphonatooxy-D-gluconate + H2O → D-gluconate + phosphate in the cytosol. Phosphogluconate phosphatase, encoded by ADJIJLNK_03705 or ADJIJLNK_02678.
- glycerol 2-phosphate(2-) + H2O → glycerol + phosphate in the cytosol. glycerol-2-phosphate phosphatase (EC 3.1.3.19), encoded by ADJIJLNK_02529. Rhea 13105.
- 2,2'-dithiodiethanol + 2 glutathionate(1-) → glutathione disulfide(2-) + 2 mercaptoethanol in the cytosol. 2-hydroxyethyldisulfide reductase, encoded by ADJIJLNK_02976 or ADJIJLNK_02303.
- D-5-phenylhydantoin + H2O → N-carbamoyl-D-phenylglycine in the cytosol. phenylhydantoinase, encoded by ADJIJLNK_02864. Rhea 51664.
- 3,4-dihydroxyphenylacetyl-CoA(4-) + H2O → (3,4-dihydroxyphenyl)acetate + coenzyme A(4-) + hydron in the cytosol. hydroxyphenylacetyl-CoA thioesterase, encoded by ADJIJLNK_01395. Rhea 70419.
- diacetylchitobiose-6'-phosphate(2-) + H2O → acetate + N'-monoacetylchitobiose-6'-phosphate(1-) in the cytosol. chito-oligosaccharide mono-deacetylase, encoded by ADJIJLNK_01736. Rhea 35083.
- H2O + N'-monoacetylchitobiose-6'-phosphate(1-) → N-acetyl-D-glucosamine 6-phosphate(2-) + 2-ammonio-2-deoxy-D-glucopyranose in the cytosol. monoacetylchitobiose-6-phosphate hydrolase, encoded by ADJIJLNK_01737. Rhea 35087.
- D-erythrose 4-phosphate(2-) + H2O → D-erythrose + phosphate in the cytosol. erythrose-4-phosphate phosphatase, encoded by ADJIJLNK_00870 or ADJIJLNK_02294 or ADJIJLNK_02678 or ADJIJLNK_03814 or ADJIJLNK_01730. Rhea 66376.
- H2O + D-ribulose 5-phosphate(2-) → phosphate + D-ribulose in the cytosol. Ribulose-5-Phosphate Phosphatase, encoded by ADJIJLNK_02294.
- 3-phosphonatooxypyruvate(3-) + H2O → 3-hydroxypyruvate + phosphate in the cytosol. 3-phosphohydroxypyruvate phosphatase, encoded by ADJIJLNK_01815. Rhea 35543.
- L-rhamnonate ⇌ H2O + 2-dehydro-3-deoxy-L-rhamnonate in the cytosol. L-rhamnonate dehydratase, encoded by ADJIJLNK_02246. Rhea 23080.
- H2O + 3-(alpha-D-6-sulfoquinovosyl)-sn-glycerol(1-) → glycerol + 6-sulfo-alpha-D-quinovose(1-) in the cytosol. sulfoquinovosidase, encoded by ADJIJLNK_03864. Rhea 70727.
- 6-sulfo-alpha-D-quinovose(1-) → 6-deoxy-6-sulfo-D-fructofuranose(1-) in the cytosol. sulfoquinovose isomerase, encoded by ADJIJLNK_03866.
- beta-D-fructofuranose 1-phosphate(2-) + H2O → beta-D-fructofuranose + phosphate in the cytosol. D-fructose 1-phosphate phosphatase, encoded by ADJIJLNK_02678 or ADJIJLNK_02294 or ADJIJLNK_00870 or ADJIJLNK_03688.